Pathway: Carbon metabolism - Sulfitobacter sp. DSM 110093
KEGG pathway sulm01200
Organism: Sulfitobacter sp. DSM 110093 (Prokaryotes > Bacteria > Alphaproteobacteria > Rhodobacterales)
Projected from a reference pathway through KEGG orthologs, so not all of it need apply to this organism.
Only part of this genome's gene assignments is listed here.
Class: Pathway map

Propanoyl-CoA metabolism, propanoyl-CoA => succinyl-CoA (module M00741, partly present)
1) Propanoyl-CoA => (S)-Methylmalonyl-CoA. ATP + Propanoyl-CoA + HCO3- <=> ADP + Orthophosphate + (S)-Methylmalonyl-CoA (R01859, EC 6.4.1.3). Catalysed by propionyl-CoA carboxylase alpha subunit: accA1_1 (DSM110093_00977); propionyl-CoA carboxylase beta subunit: pccB (DSM110093_00971).
2) (S)-Methylmalonyl-CoA => (R)-Methylmalonyl-CoA. Reaction R02765.
3) (R)-Methylmalonyl-CoA <=> Succinyl-CoA (R00833, EC 5.4.99.2). Catalysed by methylmalonyl-CoA mutase: scpA_1 (DSM110093_00979).

Further reactions
* Acetyl-CoA => Malonyl-CoA. ATP + Acetyl-CoA + HCO3- <=> ADP + Orthophosphate + Malonyl-CoA (R00742, EC 6.4.1.2). Catalysed by acetyl-CoA carboxylase, biotin carboxylase subunit: accC (DSM110093_01890); acetyl-CoA carboxylase carboxyl transferase subunit beta: accD (DSM110093_03275).
* Fumarate <=> (S)-Malate. (S)-Malate <=> Fumarate + H2O (R01082, EC 4.2.1.2). Catalysed by fumarate hydratase, class II: fumC (DSM110093_01645).
* L-Malyl-CoA <=> Acetyl-CoA + Glyoxylate (R00473, EC 4.1.3.24). Catalysed by malyl-CoA/(S)-citramalyl-CoA lyase: mcl1 (DSM110093_03205).
* Propanoyl-CoA <=> L-erythro-3-Methylmalyl-CoA. Propanoyl-CoA + Glyoxylate <=> L-erythro-3-Methylmalyl-CoA (R00934, EC 4.1.3.24). Catalysed by malyl-CoA/(S)-citramalyl-CoA lyase: mcl1.
* L-erythro-3-Methylmalyl-CoA <=> 2-Methylfumaryl-CoA. L-erythro-3-Methylmalyl-CoA <=> 2-Methylfumaryl-CoA + H2O (R05076, EC 4.2.1.148). Catalysed by 2-methylfumaryl-CoA hydratase: mch_1 (DSM110093_02422).
* (3S)-Citramalyl-CoA <=> Acetyl-CoA + Pyruvate (R00237, EC 4.1.3.25). Catalysed by malyl-CoA/(S)-citramalyl-CoA lyase: mcl1.
* Succinate <=> Succinyl-CoA. ATP + Succinate + CoA <=> ADP + Orthophosphate + Succinyl-CoA (R00405, EC 6.2.1.5). Catalysed by succinyl-CoA synthetase alpha subunit: sucD (DSM110093_02428); succinyl-CoA synthetase beta subunit: sucC (DSM110093_02423).
* 3-Phospho-D-glyceroyl phosphate <=> D-Glyceraldehyde 3-phosphate. D-Glyceraldehyde 3-phosphate + Orthophosphate + NAD+ <=> 3-Phospho-D-glyceroyl phosphate + NADH + H+ (R01061, EC 1.2.1.12). Catalysed by glyceraldehyde 3-phosphate dehydrogenase (phosphorylating): gap_1 (DSM110093_01814).
* D-Ribose 5-phosphate <=> D-Ribulose 5-phosphate (R01056, EC 5.3.1.6). Catalysed by ribose 5-phosphate isomerase A: rpiA (DSM110093_01085).
* Pyruvate => Oxaloacetate. ATP + Pyruvate + HCO3- <=> ADP + Orthophosphate + Oxaloacetate (R00344, EC 6.4.1.1). Catalysed by pyruvate carboxylase: cfiB (DSM110093_01131).
* 2-Oxoglutarate <=> Isocitrate. Isocitrate + NADP+ <=> 2-Oxoglutarate + CO2 + NADPH + H+ (R00267, EC 1.1.1.42). Catalysed by isocitrate dehydrogenase: icd_2 (DSM110093_01493).
* Phosphoenolpyruvate => Pyruvate. ATP + Pyruvate <=> ADP + Phosphoenolpyruvate (R00200, EC 2.7.1.40). Catalysed by pyruvate kinase: ttuE_2 (DSM110093_03197).
* Acetate => Acetyl-CoA. ATP + Acetate + CoA <=> AMP + Diphosphate + Acetyl-CoA (R00235, EC 6.2.1.1). Catalysed by acetyl-CoA synthetase: acsA_2 (DSM110093_01210), acsA_3 (DSM110093_02074).
* Formate + Tetrahydrofolate => 10-Formyltetrahydrofolate. Tetrahydrofolate + Formate + ATP <=> ADP + Orthophosphate + 10-Formyltetrahydrofolate (R00943, EC 6.3.4.3). Catalysed by formate--tetrahydrofolate ligase: fhs (DSM110093_00865).
* 10-Formyltetrahydrofolate => 5,10-Methenyltetrahydrofolate. 5,10-Methenyltetrahydrofolate + H2O <=> 10-Formyltetrahydrofolate + H+ (R01655, EC 3.5.4.9). Catalysed by methylenetetrahydrofolate dehydrogenase (NADP+) / methenyltetrahydrofolate cyclohydrolase: folD_2 (DSM110093_00866).
* 5,10-Methenyltetrahydrofolate => 5,10-Methylenetetrahydrofolate. 5,10-Methylenetetrahydrofolate + NADP+ <=> 5,10-Methenyltetrahydrofolate + NADPH (R01220, EC 1.5.1.5). Catalysed by methylenetetrahydrofolate dehydrogenase (NADP+) / methenyltetrahydrofolate cyclohydrolase: folD_2.
* 3-Oxopropanoate => Acetyl-CoA. 3-Oxopropanoate + CoA + NAD+ <=> Acetyl-CoA + CO2 + NADH + H+ (R00705, EC 1.2.1.18, 1.2.1.27). Catalysed by malonate-semialdehyde dehydrogenase (acetylating) / methylmalonate-semialdehyde dehydrogenase: bauC (DSM110093_01820).
* 3-Oxopropanoate => Acetyl-CoA. 3-Oxopropanoate + CoA + NADP+ <=> Acetyl-CoA + CO2 + NADPH + H+ (R00706, EC 1.2.1.18). Catalysed by malonate-semialdehyde dehydrogenase (acetylating) / methylmalonate-semialdehyde dehydrogenase: bauC.
* 2-Dehydro-3-deoxy-6-phospho-D-gluconate <=> D-Glyceraldehyde 3-phosphate + Pyruvate (R05605, EC 4.1.2.14). Catalysed by 2-dehydro-3-deoxyphosphogluconate aldolase / (4S)-4-hydroxy-2-oxoglutarate aldolase: eda (DSM110093_02872).
* Oxaloacetate => Phosphoenolpyruvate. ATP + Oxaloacetate <=> ADP + Phosphoenolpyruvate + CO2 (R00341, EC 4.1.1.49). Catalysed by phosphoenolpyruvate carboxykinase (ATP): pckA (DSM110093_03071).
* D-Ribose 5-phosphate <=> 5-Phospho-alpha-D-ribose 1-diphosphate. ATP + D-Ribose 5-phosphate <=> AMP + 5-Phospho-alpha-D-ribose 1-diphosphate (R01049, EC 2.7.6.1). Catalysed by ribose-phosphate pyrophosphokinase: prs (DSM110093_00740).
* 2-Oxoglutarate <=> L-Glutamate. L-Glutamate + NADP+ + H2O <=> 2-Oxoglutarate + Ammonia + NADPH + H+ (R00248, EC 1.4.1.3). Catalysed by glutamate dehydrogenase (NAD(P)+): gdhA (DSM110093_02148).
* Pyruvate => Acetyl-CoA. Pyruvate + CoA + NAD+ <=> Acetyl-CoA + CO2 + NADH + H+ (R00209, EC 1.2.1.104). Catalysed by pyruvate dehydrogenase E1 component subunit beta: bfmBAB (DSM110093_01843); pyruvate dehydrogenase E1 component: aceE_2 (DSM110093_04199).
* 2-Oxoglutarate => Succinyl-CoA. 2-Oxoglutarate + CoA + NAD+ <=> Succinyl-CoA + CO2 + NADH + H+ (R08549, EC 1.2.1.105). Catalysed by 2-oxoglutarate dehydrogenase E1 component: sucA (DSM110093_02429).
* L-Serine => Ammonia + Pyruvate. L-Serine <=> Pyruvate + Ammonia (R00220, EC 4.3.1.19). Catalysed by threonine dehydratase: ilvA (DSM110093_00056), thadh (DSM110093_02290).
* Formate => CO2. Formate + NAD+ <=> H+ + CO2 + NADH (R00519, EC 1.17.1.9). Catalysed by formate dehydrogenase beta subunit: nqo1_1 (DSM110093_01098).
* Formaldehyde => Formate. S-(Hydroxymethyl)glutathione + NAD+ <=> S-Formylglutathione + NADH + H+ (R06983, EC 1.1.1.284). Catalysed by S-(hydroxymethyl)glutathione dehydrogenase / alcohol dehydrogenase: frmA_1 (DSM110093_01729), flhA_1 (DSM110093_02187), frmA_2 (DSM110093_02675).

Modules complete in this genome
* Citrate cycle, first carbon oxidation, oxaloacetate => 2-oxoglutarate (M00010)
* PRPP biosynthesis, ribose-5P => PRPP (M00005)
